One subsystem of Psychrobacter_sp_S18_bc14_testmultiplegenomes (TheMEMOLab/SalmonMicrobialGenomeAtlas_SMGA), a genome-scale metabolic model of an organism or community that the file does not name: 8 reactions and 14 genes.

reaction | equation | compartment | EC | gene rule | PMID
Alanine Racemase | L-alanine <=> D-alanine | cytosol | 5.1.1.1 | Psychrobacter_sp._S18_bc14__testmultiplegenomes.RAST.CDS.452 or Psychrobacter_sp._S18_bc14__testmultiplegenomes.RAST.CDS.2361 | -
D-alanine--D-alanine ligase (EC 6.3.2.4) | 2 D-alanine + ATP => ADP + D-Alanyl-D-alanine + H+ + phosphate | cytosol | - | Psychrobacter_sp._S18_bc14__testmultiplegenomes.RAST.CDS.1699 | -
D-Amino acid dehydrogenase | D-alanine + FAD + H2O => FADH2 + Ammonium + Pyruvate | cytosol | 1.4.99.1 | Psychrobacter_sp._S18_bc14__testmultiplegenomes.RAST.CDS.1038 | -
aspartase racemase | D-aspartate <=> L-aspartate | cytosol | 5.1.1.13 | Psychrobacter_sp._S18_bc14__testmultiplegenomes.RAST.CDS.2361 | -
Argininosuccinate Synthase | L-aspartate + ATP + L-citrulline => AMP + N(omega)-(L-Arginino)succinate + H+ + Diphosphate | cytosol | 6.3.4.5 | Psychrobacter_sp._S18_bc14__testmultiplegenomes.RAST.CDS.1460 or Psychrobacter_sp._S18_bc14__testmultiplegenomes.RAST.CDS.1461 | -
Argininosuccinate Lyase | N(omega)-(L-Arginino)succinate <=> L-arginine + Fumarate | cytosol | 4.3.2.1 | Psychrobacter_sp._S18_bc14__testmultiplegenomes.RAST.CDS.2482 | -
Aspartate Transaminase | 2-Oxoglutarate + L-aspartate <=> L-glutamate + Oxaloacetate | cytosol | 2.6.1.1 | Psychrobacter_sp._S18_bc14__testmultiplegenomes.RAST.CDS.746 or Psychrobacter_sp._S18_bc14__testmultiplegenomes.RAST.CDS.706 or (Psychrobacter_sp._S18_bc14__testmultiplegenomes.RAST.CDS.3538 or Psychrobacter_sp._S18_bc14__testmultiplegenomes.RAST.CDS.899) | -
L-Asparagine Amidohydrolase / Cyanoamino Acid Metabolism / Nitrogen Metabolism Ec:3.5.1.1 Ec:3.5.1.38 | L-asparagine + H2O => L-aspartate + Ammonium | cytosol | - | (Psychrobacter_sp._S18_bc14__testmultiplegenomes.RAST.CDS.1062 or Psychrobacter_sp._S18_bc14__testmultiplegenomes.RAST.CDS.1064) or Psychrobacter_sp._S18_bc14__testmultiplegenomes.RAST.CDS.1063 | -

Genes: Psychrobacter_sp._S18_bc14__testmultiplegenomes.RAST.CDS.1699, Psychrobacter_sp._S18_bc14__testmultiplegenomes.RAST.CDS.452, Psychrobacter_sp._S18_bc14__testmultiplegenomes.RAST.CDS.2361, Psychrobacter_sp._S18_bc14__testmultiplegenomes.RAST.CDS.2482, Psychrobacter_sp._S18_bc14__testmultiplegenomes.RAST.CDS.1460, Psychrobacter_sp._S18_bc14__testmultiplegenomes.RAST.CDS.1461, Psychrobacter_sp._S18_bc14__testmultiplegenomes.RAST.CDS.746, Psychrobacter_sp._S18_bc14__testmultiplegenomes.RAST.CDS.706, Psychrobacter_sp._S18_bc14__testmultiplegenomes.RAST.CDS.3538, Psychrobacter_sp._S18_bc14__testmultiplegenomes.RAST.CDS.899, Psychrobacter_sp._S18_bc14__testmultiplegenomes.RAST.CDS.1038, Psychrobacter_sp._S18_bc14__testmultiplegenomes.RAST.CDS.1062, Psychrobacter_sp._S18_bc14__testmultiplegenomes.RAST.CDS.1064, Psychrobacter_sp._S18_bc14__testmultiplegenomes.RAST.CDS.1063

Subsystem: Alanine and aspartate metabolism